A KEGG organism pathway
Organism: Halobellus limi (Prokaryotes > Archaea > Methanobacteriota > Halobellus)
The steps and any description are KEGG's general ones. This genome's genes are matched to them by orthology.

## Reaction sequence 1
1. D-Fructose 6-phosphate => D-Glucosamine 6-phosphate. L-Glutamine + D-Fructose 6-phosphate <=> L-Glutamate + D-Glucosamine 6-phosphate (R00768, EC 2.6.1.16). Catalysed by glutamine---fructose-6-phosphate transaminase (isomerizing): glmS (DV707_04240).
2. D-Glucosamine 6-phosphate => alpha-D-Glucosamine 1-phosphate. alpha-D-Glucosamine 1-phosphate <=> D-Glucosamine 6-phosphate (R02060, EC 5.4.2.10). Catalysed by phosphoglucosamine mutase: DV707_15440.
3. alpha-D-Glucosamine 1-phosphate => N-Acetyl-alpha-D-glucosamine 1-phosphate. Acetyl-CoA + alpha-D-Glucosamine 1-phosphate <=> CoA + N-Acetyl-alpha-D-glucosamine 1-phosphate (R05332, EC 2.3.1.157). Catalysed by UDP-N-acetylglucosamine diphosphorylase / glucose-1-phosphate thymidylyltransferase / UDP-N-acetylgalactosamine diphosphorylase / glucosamine-1-phosphate N-acetyltransferase / galactosamine-1-phosphate N-acetyltransferase: DV707_04355.
4. N-Acetyl-alpha-D-glucosamine 1-phosphate => UDP-N-acetyl-alpha-D-glucosamine. UTP + N-Acetyl-alpha-D-glucosamine 1-phosphate <=> Diphosphate + UDP-N-acetyl-alpha-D-glucosamine (R00416, EC 2.7.7.23). Catalysed by UDP-N-acetylglucosamine diphosphorylase / glucose-1-phosphate thymidylyltransferase / UDP-N-acetylgalactosamine diphosphorylase / glucosamine-1-phosphate N-acetyltransferase / galactosamine-1-phosphate N-acetyltransferase: DV707_04355.

## Reaction sequence 2
1. UDP-N-acetyl-alpha-D-glucosamine => UDP-N-acetyl-2-amino-2-deoxy-D-glucuronate. UDP-N-acetyl-alpha-D-glucosamine + 2 NAD+ + H2O <=> UDP-N-acetyl-2-amino-2-deoxy-D-glucuronate + 2 NADH + 2 H+ (R00421, EC 1.1.1.136). Catalysed by UDP-N-acetyl-D-glucosamine/UDP-N-acetyl-D-galactosamine dehydrogenase: DV707_05585; UDP-N-acetyl-D-glucosamine dehydrogenase: DV707_04340.
2. UDP-N-acetyl-2-amino-2-deoxy-D-glucuronate <=> UDP-N-acetyl-D-galactosaminuronic acid (R08706, EC 5.1.3.45). Catalysed by UDP-N-acetylglucosamine/UDP-N-acetyl-alpha-D-glucosaminouronate 4-epimerase: DV707_04335.
3. From the substrate of step 1: UDP-N-acetyl-alpha-D-glucosamine <=> UDP-N-acetyl-D-galactosamine (R00418, EC 5.1.3.7). Catalysed by UDP-N-acetylglucosamine/UDP-N-acetyl-alpha-D-glucosaminouronate 4-epimerase: DV707_04335.
4. UDP-N-acetyl-D-galactosamine => UDP-N-acetyl-D-galactosaminuronic acid. UDP-N-acetyl-D-galactosamine + 2 NAD+ + H2O <=> UDP-N-acetyl-D-galactosaminuronic acid + 2 NADH + 2 H+ (R06894, EC 1.1.1.-). Catalysed by UDP-N-acetyl-D-glucosamine/UDP-N-acetyl-D-galactosamine dehydrogenase: DV707_05585.

## Reaction sequence 3
1. UDP-N-acetyl-alpha-D-glucosamine <=> UDP-N-acetyl-D-mannosamine (R00420, EC 5.1.3.14). Catalysed by UDP-N-acetylglucosamine 2-epimerase (non-hydrolysing): DV707_16150.
2. UDP-N-acetyl-D-mannosamine => UDP-N-acetyl-D-mannosaminouronate. UDP-N-acetyl-D-mannosamine + 2 NAD+ + H2O <=> UDP-N-acetyl-D-mannosaminouronate + 2 NADH + 2 H+ (R03317, EC 1.1.1.336). Catalysed by UDP-N-acetyl-D-mannosaminuronic acid dehydrogenase: DV707_16155.

## Reaction sequence 4 (genes listed for only part of it)
1. D-Fructose 6-phosphate => D-Glucosamine 6-phosphate. Reaction R00768 (glmS), as in step 1 of reaction sequence 1.
2. D-Glucosamine 6-phosphate <=> D-Galactosamine 6-phosphate. Reaction R12220. No gene is listed for this step.
3. D-Galactosamine 6-phosphate => alpha-D-Galactosamine 1-phosphate. Reaction R12221. No gene is listed for this step.
4. alpha-D-Galactosamine 1-phosphate => N-Acetyl-alpha-D-galactosamine 1-phosphate. Acetyl-CoA + alpha-D-Galactosamine 1-phosphate <=> CoA + N-Acetyl-alpha-D-galactosamine 1-phosphate (R12242, EC 2.3.1.276). Catalysed by UDP-N-acetylglucosamine diphosphorylase / glucose-1-phosphate thymidylyltransferase / UDP-N-acetylgalactosamine diphosphorylase / glucosamine-1-phosphate N-acetyltransferase / galactosamine-1-phosphate N-acetyltransferase: DV707_04355.
5. N-Acetyl-alpha-D-galactosamine 1-phosphate => UDP-N-acetyl-D-galactosamine. UTP + N-Acetyl-alpha-D-galactosamine 1-phosphate <=> Diphosphate + UDP-N-acetyl-D-galactosamine (R10183, EC 2.7.7.83). Catalysed by UDP-N-acetylglucosamine diphosphorylase / glucose-1-phosphate thymidylyltransferase / UDP-N-acetylgalactosamine diphosphorylase / glucosamine-1-phosphate N-acetyltransferase / galactosamine-1-phosphate N-acetyltransferase: DV707_04355.

## Reaction sequence 5 (genes listed for only part of it)
1. alpha-D-Glucose => alpha-D-Glucose 6-phosphate. ATP + alpha-D-Glucose <=> ADP + alpha-D-Glucose 6-phosphate (R01786, EC 2.7.1.2). Catalysed by glucokinase: DV707_01980.
2. alpha-D-Glucose 6-phosphate => D-Glucose 1-phosphate. D-Glucose 1-phosphate <=> alpha-D-Glucose 6-phosphate (R00959, EC 5.4.2.2). Catalysed by phosphomannomutase / phosphoglucomutase: glmM (DV707_01020).
3. D-Glucose 1-phosphate => UDP-glucose. Reaction R00289. No gene is listed for this step.

## Reaction sequence 6 (genes listed for only part of it)
1. D-Mannose => D-Mannose 6-phosphate. Reaction R01326. No gene is listed for this step.
2. D-Mannose 6-phosphate <=> D-Mannose 1-phosphate (R01818, EC 5.4.2.8). Catalysed by phosphomannomutase / phosphoglucomutase: glmM.
3. D-Mannose 1-phosphate => GDP-mannose. GTP + D-Mannose 1-phosphate <=> Diphosphate + GDP-mannose (R00885, EC 2.7.7.13). Catalysed by mannose-1-phosphate guanylyltransferase: DV707_02800.

## Further reactions
  D-Glucose 1-phosphate => dTDP-glucose. dTTP + D-Glucose 1-phosphate <=> Diphosphate + dTDP-glucose (R02328, EC 2.7.7.24). Catalysed by glucose-1-phosphate thymidylyltransferase: DV707_04235, DV707_04250, DV707_05790, DV707_05835, DV707_12195, DV707_16195, DV707_16260; UDP-N-acetylglucosamine diphosphorylase / glucose-1-phosphate thymidylyltransferase / UDP-N-acetylgalactosamine diphosphorylase / glucosamine-1-phosphate N-acetyltransferase / galactosamine-1-phosphate N-acetyltransferase: DV707_04355.
  UDP-glucose => UDP-glucuronate. UDP-glucose + H2O + 2 NAD+ <=> UDP-glucuronate + 2 NADH + 2 H+ (R00286, EC 1.1.1.22). Catalysed by UDPglucose 6-dehydrogenase: DV707_06825.
  UDP-glucose <=> UDP-alpha-D-galactose (R00291, EC 5.1.3.2). Catalysed by UDP-glucose 4-epimerase: DV707_04260, DV707_06725, DV707_13660, DV707_16250.
  alpha-D-Glucose 6-phosphate <=> D-Fructose 6-phosphate (R13199, EC 5.3.1.9). Catalysed by glucose-6-phosphate isomerase: DV707_02200.
  D-Fructose => D-Fructose 6-phosphate. ATP + D-Fructose <=> ADP + D-Fructose 6-phosphate (R00760, EC 2.7.1.4). Catalysed by fructokinase: DV707_15150.

This pathway is Biosynthesis of nucleotide sugars - Halobellus limi.
KEGG pathway hlm01250
Class: Pathway map

## Modules complete in this genome
  UDP-GlcNAc biosynthesis, prokaryotes, Fru-6P => UDP-GlcNAc (M00909)
  UDP-GalNAcA biosynthesis, UDP-GlcNAc => UDP-GalNAcA (M01036)
  UDP-ManNAcA biosynthesis, UDP-GlcNAc => UDP-ManNAcA (M01014)
